ubiquinol-10 biosynthesis (eukaryotic) in Phytophthora infestans
Subsystem of phaeogem Phytophthora infestans, a genome-scale metabolic model of Phytophthora infestans. It holds 6 reactions and 10 genes.

1. decaprenyl synthase
   (2E,6E)-farnesyl diphosphate + 7 3-methylbut-3-en-1-yl diphosphate => all-trans-decaprenyl diphosphate + 7 diphosphate  (cytosol)
   Genes: (PITG_20043T0) or (PITG_17730T0)

2. 4-hydroxybenzoate decaprenyltransferase
   all-trans-decaprenyl diphosphate + 4-Hydroxybenzoate => 4-hydroxy-3-decaprenylbenzoate + diphosphate  (cytosol)
   Genes: (PITG_21215T0 and PITG_12494T0) or (PITG_11137T0) or (PITG_02846T0)

3. RXN-9279
   4-hydroxy-3-decaprenylbenzoate + dioxygen + NADPH + H+ => 3,4-dihydroxy-5-all-trans-decaprenylbenzoate + H2O + NADP+  (cytosol)
   Genes: PITG_14563T0

4. 3-decaprenyl-4,5-dihydroxybenzoate methyltransferase
   S-adenosyl-L-methionine + 3,4-dihydroxy-5-all-trans-decaprenylbenzoate => H+ + 3-methoxy-4-hydroxy-5-all-trans-decaprenylbenzoate + S-adenosyl-L-homocysteine  (cytosol)
   Genes: PITG_17074T0

5. RXN-9235
   S-adenosyl-L-methionine + all trans-decaprenyl-2-methoxy-6-1,4-benzoquinol => H+ + 6-methoxy-3-methyl-2-all-trans-decaprenyl-1,4-benzoquinol + S-adenosyl-L-homocysteine  (cytosol)
   Genes: PITG_07701T0 and PITG_19949T0

6. 3-demethylubiquinone-10 3-O-methyltransferase
   S-adenosyl-L-methionine + 3-demethylubiquinol-10 => H+ + ubiquinol-10 + S-adenosyl-L-homocysteine  (cytosol)
   Genes: PITG_17074T0